Reactions with no subsystem in Mannheimia succiniciproducens (strain MBEL55E) (part 1 of 4)
Subsystem of Path2Models BMID000000141499, a genome-scale metabolic model of Mannheimia succiniciproducens (strain MBEL55E). It holds 561 reactions and 281 genes.

reaction | equation | compartment | EC | gene rule | PMID
MNXR15807_i: O3-acetyl-L-serine:thiosulfate 2-amino-2-carboxyethyltransferase (reducing, L-cysteine-forming) | H(+) + thioredoxin + trioxidosulfanidosulfate(1-) + O-acetyl-L-serine zwitterion <-> thioredoxin disulfide + acetate + L-cysteine zwitterion + HSO(3)(-) | intracellular | 2.5.1.47, 2.5.1.49, 4.2.99.8 | MS1770 or MS1347 | -
MNXR1171_i: citrate oxaloacetate-lyase (forming acetate from the pro-S carboxymethyl group of citrate) | citrate <-> acetate + oxaloacetate | intracellular | 4.1.3.6 | MS2371 | -
MNXR23977_i | malonate(2-) + a malonate decarboxylase (acetyl form) <-> acetate + a malonate decarboxylase (malonyl form) | intracellular | 2.3.1.187 | - | -
MNXR23978_i | H(+) + a malonate decarboxylase (malonyl form) <-> CO(2) + a malonate decarboxylase (acetyl form) | intracellular | 4.1.1.87 | - | -
MNXR4132_i: pyruvate:NAD+ 2-oxidoreductase (CoA-acetylating) | CoA + pyruvate + NAD(+) <-> NADH(2-) + CO(2) + acetyl-CoA(4-) | intracellular | 1.2.1.-, 1.2.1.51, 1.2.4.1, 1.8.1.4, 2.3.1.12 | MS0401 or MS1334 or MS1335 or MS1336 or MetaCyc_GHGM_1377_MONOMER | -
MNXR48676_i: Acetyl-CoA:carbon-dioxide ligase (ADP-forming) | acetyl-CoA(4-) + Carboxybiotin-carboxyl-carrier protein <-> malonyl-CoA(5-) + Holo-[carboxylase] | intracellular | 6.4.1.2 | MS0768 or MS1174 or MS1788 or MS1789 | -
MNXR48675_i: biotin-carboxyl-carrier-protein:carbon-dioxide ligase (ADP-forming) | ATP + bicarbonate + Holo-[carboxylase] <-> Carboxybiotin-carboxyl-carrier protein + ADP + phosphate | intracellular | 6.3.4.14 | MS1788 or MS0768 or MS1174 or MS1789 | -
MNXR61852_i | H(+) + ADP + phosphate + malonyl-CoA <-> acetyl-CoA(4-) + ATP + bicarbonate | intracellular | 6.4.1.2 | MetaCyc_GHGM_795_MONOMER or MetaCyc_GHGM_1209_MONOMER or MetaCyc_GHGM_1842_MONOMER or MetaCyc_GHGM_1843_MONOMER | -
MNXR6776_i | oxaloacetate + phosphate <-> bicarbonate + phosphoenolpyruvate | intracellular | 4.1.1.31 | MetaCyc_GHGM_1053_MONOMER | -
MNXR1067_i: R07641 | 2 H(+) + carbamoyl phosphate(2-) + 2 ADP + phosphate <-> NH4(+) + 2 ATP + bicarbonate | intracellular | 6.3.4.16, 6.3.5.5 | MetaCyc_GHGM_1534_MONOMER or MetaCyc_GHGM_2295_MONOMER or MetaCyc_GHGM_2296_MONOMER | -
MNXR20175_i | H(+) + a carboxylated-biotinylated [BCCP dimer] + ADP + phosphate <-> ATP + bicarbonate + a biotinylated [BCCP dimer] | intracellular | 6.3.4.14 | - | -
MNXR63875_i | a biotinylated [BCCP dimer] + malonyl-CoA <-> a carboxylated-biotinylated [BCCP dimer] + acetyl-CoA(4-) | intracellular | 6.4.1.2 | MetaCyc_GHGM_795_MONOMER or MetaCyc_GHGM_1209_MONOMER or MetaCyc_GHGM_1842_MONOMER or MetaCyc_GHGM_1843_MONOMER | -
MNXR19386_i | CoA + CO(2) + an acetoacetyl-[acp] <-> acetyl-CoA(4-) + a malonyl-[acp] | intracellular | 2.3.1.180 | MetaCyc_GHGM_1926_MONOMER or MetaCyc_GHGM_1927_MONOMER | -
MNXR62017_i | H(+) + holo-[acyl-carrier protein] + malonyl-CoA <-> CoA + a malonyl-[acp] | intracellular | 2.3.1.39 | MetaCyc_GHGM_1928_MONOMER | -
MNXR62388_i | a 3-oxo-glutaryl-[acp] methyl ester + CoA + CO(2) <-> a malonyl-[acp] + malonyl-CoA methyl ester | intracellular | 2.3.1.180 | MetaCyc_GHGM_1926_MONOMER or MetaCyc_GHGM_1927_MONOMER | -
MNXR36778_i | a 3-oxo-cis-vaccenoyl-[acp] + CO(2) + holo-[acyl-carrier protein] <-> a palmitoleoyl-[acp] + a malonyl-[acp] | intracellular | 2.3.1.179 | - | -
MNXR37888_i | H2O + a palmitoleoyl-[acp] <-> H(+) + holo-[acyl-carrier protein] + palmitoleate | intracellular | 3.1.2.14 | - | -
MNXR37887_i | H2O + a palmitoyl-[acp] <-> H(+) + palmitate + holo-[acyl-carrier protein] | intracellular | 3.1.2.14 | - | -
MNXR61131_i: acyl-ACP:1-acyl-sn-glycerol-3-phosphate 2-O-acyltransferase | a 1,2-diacylglycerol-3-phosphate + holo-[acyl-carrier protein] <-> 1-acyl-sn-glycerol 3-phosphate + acyl-[acyl-carrier protein] | intracellular | 2.3.1.51 | - | -
MNXR61130_i: acyl-ACP:sn-glycerol-3-phosphate 1-O-acyltransferase | sn-glycerol 3-phosphate(2-) + acyl-[acyl-carrier protein] <-> 1-acyl-sn-glycerol 3-phosphate + holo-[acyl-carrier protein] | intracellular | 2.3.1.15 | MetaCyc_GHGM_1877_MONOMER or MetaCyc_GHGM_1925_MONOMER or MetaCyc_GHGM_772_MONOMER | -
MNXR38093_i | H(+) + UDP-2,3-bis(3-hydroxytetradecanoyl)-D-glucosamine(2-) + holo-[acyl-carrier protein] <-> UDP-3-O-[(3R)-3-hydroxytetradecanoyl]-D-glucosamine(1-) + an (3R)-3-hydroxymyristoyl-[acp] | intracellular | 2.3.1.191 | MetaCyc_GHGM_1977_MONOMER | -
MNXR23879_i | H2O + a trans tetradec-2-enoyl-[acp] <-> an (3R)-3-hydroxymyristoyl-[acp] | intracellular | 4.2.1.59 | MetaCyc_GHGM_477_MONOMER | -
MNXR23878_i | H(+) + NADPH + a 3-oxo-myristoyl-[acp] <-> NADP(+) + an (3R)-3-hydroxymyristoyl-[acp] | intracellular | 1.1.1.100 | - | -
MNXR38095_i | UDP-N-acetyl-alpha-D-glucosamine(2-) + an (3R)-3-hydroxymyristoyl-[acp] <-> UDP-3-O-[(3R)-3-hydroxytetradecanoyl]-N-acetyl-alpha-D-glucosamine + holo-[acyl-carrier protein] | intracellular | 2.3.1.129 | MetaCyc_GHGM_478_MONOMER | -
MNXR63809_i | holo-[acyl-carrier protein] + malonyl-CoA <-> CoA + a malonate decarboxylase (malonyl form) | intracellular | 2.3.1.- | MetaCyc_GHGM_1928_MONOMER | -
MNXR63775_i | H2O + a stearoyl-[acp] <-> H(+) + stearate + holo-[acyl-carrier protein] | intracellular | 3.1.2.14 | - | -
MNXR37890_i | H(+) + cis-vaccenate + holo-[acyl-carrier protein] <-> a cis-vaccenoyl-[acp] + H2O | intracellular | 3.1.2.14 | - | -
MNXR23894_i | H(+) + a cis-vaccen-2-enoyl-[acp] + NADPH <-> a cis-vaccenoyl-[acp] + NADP(+) | intracellular | - | - | -
MNXR62989_i | H(+) + NADPH + 3-oxo-docosapentaenoyl-CoA <-> NADP(+) + 3-hydroxy-docosapentaenoyl-CoA | intracellular | 1.1.1.100 | MetaCyc_GHGM_1929_MONOMER | -
MNXR21506_i | H(+) + a 3-oxo-glutaryl-[acp] methyl ester + NADPH <-> a 3R-hydroxyglutaryl-[acp] methyl ester + NADP(+) | intracellular | 1.1.1.100 | MetaCyc_GHGM_1929_MONOMER | -
MNXR19616_i | H(+) + NADPH + a 3-oxoacyl-[acp] <-> NADP(+) + a (3R)-3-hydroxyacyl-[acyl-carrier protein] | intracellular | 1.1.1.100 | MetaCyc_GHGM_1929_MONOMER | -
MNXR19611_i | H2O + a trans-2-enoyl-[acyl-carrier protein] <-> a (3R)-3-hydroxyacyl-[acyl-carrier protein] | intracellular | 4.2.1.59 | - | -
MNXR23888_i | H(+) + a 3-oxo-petroslinoyl-[acp] + NADPH <-> a (R)-3-hydroxypetroselinoyl-[acp] + NADP(+) | intracellular | 1.1.1.100 | - | -
MNXR64039_i | H(+) + a cis-delta13-3-oxo-C32:1-[acp] + NADPH <-> a cis-delta13-3-hydroxyC32:1-[acp] + NADP(+) | intracellular | 1.1.1.100 | - | -
MNXR64051_i | H(+) + a cis-delta15-3-oxo-C34:1-[acp] + NADPH <-> a cis-delta15-3-hydroxyC34:1-[acp] + NADP(+) | intracellular | 1.1.1.100 | - | -
MNXR64059_i | H(+) + a cis,cis-delta19,37-3-oxo-C56:2-[acp] + NADPH <-> a cis,cis-delta19,37-3-hydroxy-C56:2-[acp] + NADP(+) | intracellular | 1.1.1.100 | MetaCyc_GHGM_1929_MONOMER | -
MNXR64065_i | H(+) + a cis,cis-delta15,27-3-oxo-C46:2-[acp] + NADPH <-> a cis,cis-delta15,27-3-hydroxyC46:2-[acp] + NADP(+) | intracellular | 1.1.1.100 | MetaCyc_GHGM_1929_MONOMER | -
MNXR64073_i | H(+) + a cis,cis-delta9,27-3-oxo-C46:2-[acp] + NADPH <-> a cis,cis-delta9,27-3-hydroxyC46:2-[acp] + NADP(+) | intracellular | 1.1.1.100 | MetaCyc_GHGM_1929_MONOMER | -
MNXR64052_i | H(+) + a cis-delta7-3-oxo-C26:1-[acp] + NADPH <-> a cis-delta7-3-hydroxyC26:1-[acp] + NADP(+) | intracellular | 1.1.1.100 | - | -
MNXR24130_i | H(+) + a 3-oxo-cis-Δ5-dodecenoyl-[acp] + NADPH <-> a 3R-hydroxy cis Δ5-dodecenoyl-[acp] + NADP(+) | intracellular | 1.1.1.100 | MetaCyc_GHGM_1929_MONOMER | -
MNXR24131_i | a trans-Δ3-cis-Δ5-dodecenoyl-[acp] + H2O <-> a 3R-hydroxy cis Δ5-dodecenoyl-[acp] | intracellular | 4.2.1.59 | - | -
MNXR64011_i | H(+) + a cis,cis-delta13,31-3-oxo-C50:2-[acp] + NADPH <-> a cis,cis-delta13,31-3-hydroxy C50:2-[acp] + NADP(+) | intracellular | 1.1.1.100 | MetaCyc_GHGM_1929_MONOMER | -
MNXR24442_i | NADPH + a 3-oxo-behenoyl-[acp] <-> NADP(+) + a (R)-3-hydroxybehenoyl-[acp] | intracellular | 1.1.1.100 | MetaCyc_GHGM_1929_MONOMER | -
MNXR23868_i | H(+) + NADPH + a 3-oxo-octanoyl-[acp] <-> a (R)-3-hydroxyoctanoyl-[acp] + NADP(+) | intracellular | 1.1.1.100 | - | -
MNXR20007_i | H2O + a trans oct-2-enoyl-[acp] <-> a (R)-3-hydroxyoctanoyl-[acp] | intracellular | 4.2.1.59 | - | -
MNXR64037_i | H(+) + a cis,cis-delta9,21-3-oxo-C40:2-[acp] + NADPH <-> a cis,cis-delta9,21-3-hydroxyC40:2-[acp] + NADP(+) | intracellular | 1.1.1.100 | MetaCyc_GHGM_1929_MONOMER | -
MNXR23871_i | H(+) + NADPH + a 3-oxo-decanoyl-[acp] <-> NADP(+) + an (R)-3-hydroxydecanoyl-[acp] | intracellular | 1.1.1.100 | - | -
MNXR20342_i | H2O + a trans-Δ2-decenoyl-[acp] <-> an (R)-3-hydroxydecanoyl-[acp] | intracellular | 4.2.1.59 | - | -
MNXR64025_i | H(+) + a cis,cis-delta17,35-3-oxo-C54:2-[acp] + NADPH <-> a cis,cis-delta17,35-3-hydroxyC54:2-[acp] + NADP(+) | intracellular | 1.1.1.100 | MetaCyc_GHGM_1929_MONOMER | -
MNXR64058_i | H(+) + a cis,cis-delta5,17-3-oxo-C36:2-[acp] + NADPH <-> a cis,cis-delta5,17-3-hydroxyC36:2[acp] + NADP(+) | intracellular | 1.1.1.100 | MetaCyc_GHGM_1929_MONOMER | -
MNXR23874_i | H(+) + NADPH + a 3-oxo-dodecanoyl-[acp] <-> a (R)-3-hydroxydodecanoyl-[acp] + NADP(+) | intracellular | 1.1.1.100 | - | -
MNXR23875_i | H2O + a trans dodec-2-enoyl-[acp] <-> a (R)-3-hydroxydodecanoyl-[acp] | intracellular | 4.2.1.59 | - | -
MNXR64075_i | H(+) + a cis,cis-delta11,23-3-oxo-C42:2-[acp] + NADPH <-> a cis,cis-delta11,23-3-hydroxyC42:2-[acp] + NADP(+) | intracellular | 1.1.1.100 | MetaCyc_GHGM_1929_MONOMER | -
MNXR23861_i | H(+) + NADPH + an acetoacetyl-[acp] <-> NADP(+) + a (R)-3-hydroxybutanoyl-[acp] | intracellular | 1.1.1.100 | MetaCyc_GHGM_1929_MONOMER | -
MNXR20006_i | H2O + a crotonyl-[acp] <-> a (R)-3-hydroxybutanoyl-[acp] | intracellular | 4.2.1.59 | - | -
MNXR62733_i | H(+) + NADPH + 3-oxo-eicosatrienoyl-CoA <-> NADP(+) + 3-hydroxy-eicosatrienoyl-CoA | intracellular | 1.1.1.100 | MetaCyc_GHGM_1929_MONOMER | -
MNXR64086_i | H(+) + a cis-delta17-3-oxo-C36:1-[acp] + NADPH <-> a cis-delta17-3-hydroxyC36:1-[acp] + NADP(+) | intracellular | 1.1.1.100 | - | -
MNXR23864_i | H(+) + NADPH + a 3-oxo-hexanoyl-[acp] <-> an (R)-3-hydroxyhexanoyl-[acp] + NADP(+) | intracellular | 1.1.1.100 | - | -
MNXR23865_i | H2O + a trans hex-2-enoyl-[acp] <-> an (R)-3-hydroxyhexanoyl-[acp] | intracellular | 4.2.1.59 | - | -
MNXR20969_i | H(+) + a 3-oxo-cis-Δ9-hexadecenoyl-[acp] + NADPH <-> a 3R-hydroxy cis Δ9-hexadecenoyl-[acp] + NADP(+) | intracellular | 1.1.1.100 | - | -
MNXR20970_i | a 3R-hydroxy cis Δ9-hexadecenoyl-[acp] <-> a trans-Δ3-cis-Δ9-hexadecenoyl-[acp] + H2O | intracellular | 4.2.1.59 | - | -
MNXR20971_i | H(+) + a trans-Δ3-cis-Δ9-hexadecenoyl-[acp] + NADPH <-> NADP(+) + a palmitoleoyl-[acp] | intracellular | 1.3.1.10 | - | -
MNXR62742_i | H(+) + NADPH + a 3-oxo-docosapentaenoyl [acp] <-> NADP(+) + 3R-hydroxy-docosapentaenoyl [acp] | intracellular | 1.1.1.100 | - | -
MNXR64056_i | H(+) + a cis,cis-delta7,25-3-oxo-C44:2-[acp] + NADPH <-> a cis,cis-delta7,25-3-hydroxyC44:2-[acp] + NADP(+) | intracellular | 1.1.1.100 | MetaCyc_GHGM_1929_MONOMER | -
MNXR64080_i | H(+) + a cis-delta5-3-oxo-C24:1-[acp] + NADPH <-> a cis-delta5-3-hydroxyC24:1-[acp] + NADP(+) | intracellular | 1.1.1.100 | - | -
MNXR56780_i: hydrogen:NADP+ oxidoreductase | H(+) + NADPH <-> NADP(+) + H2 | intracellular | 1.12.1.2, 1.12.1.3 | MetaCyc_GHGM_2424_MONOMER or MetaCyc_GHGM_2426_MONOMER | -
MNXR55423_i: R09094 | H(+) + formate <-> CO(2) + H2 | intracellular | - | MS0732 or MS0889 or MS0890 or MS0891 or MS0892 or MS1028 or MS1029 or MS1030 | -
MNXR595_i: 2-Oxoglutarate dehydrogenase complex | CoA + 2-oxoglutarate + NAD(+) <-> NADH(2-) + CO(2) + succinyl-CoA(5-) | intracellular | 1.2.1.52, 1.2.4.2, 1.8.1.4, 2.3.1.61 | MS1334 or MS1354 or MS1355 | -
MNXR48458_i: 2-oxoglutarate:[dihydrolipoyllysine-residue succinyltransferase]-lipoyllysine 2-oxidoreductase (decarboxylating, acceptor-succinylating) | 2 H(+) + 2-oxoglutarate + Enzyme N6-(lipoyl)lysine <-> CO(2) + [Dihydrolipoyllysine-residue succinyltransferase] S-succinyldihydrolipoyllysine | intracellular | 1.2.4.2 | MS1334 or MS1354 or MS1355 | -
MNXR5662_i: RXN-13158.c | NAD(+) + (2R,3S)-3-isopropylmalate(2-) <-> NADH(2-) + CO(2) + 4-methyl-2-oxopentanoate | intracellular | 1.1.1.85 | MS0598 or MetaCyc_GHGM_620_MONOMER | -
MNXR731_i: R03758 | 2 H(+) + L-2-amino-3-oxobutanoate <-> ammonioacetone + CO(2) | intracellular | 1.1.1.103 | - | -
MNXR20389_i | glycine + a [glycine-cleavage complex H protein] N6-lipoyl-L-lysine <-> a [glycine-cleavage complex H protein] N6-aminomethyldihydrolipoyl-L-lysine + CO(2) | intracellular | 1.4.4.2 | - | -
MNXR20390_i | a [glycine-cleavage complex H protein] N6-aminomethyldihydrolipoyl-L-lysine + (6S)-5,6,7,8-tetrahydrofolate <-> a [glycine-cleavage complex H protein] N6-dihydrolipoyl-L-lysine + NH4(+) + (6R)-5,10-methylenetetrahydrofolate | intracellular | 2.1.2.10 | - | -
MNXR23378_i | H(+) + NADH(2-) + a [glycine-cleavage complex H protein] N6-lipoyl-L-lysine <-> a [glycine-cleavage complex H protein] N6-dihydrolipoyl-L-lysine + NAD(+) | intracellular | 1.8.1.4 | - | -
MNXR15207_i: 2-Propyn-1-al:NAD+ oxidoreductase | H2O + prop-2-ynal + NAD(+) <-> 2 H(+) + NADH(2-) + propynoate | intracellular | 1.2.1.3 | MS2132 | -
MNXR2968_i: L-Histidinol:NAD+ oxidoreductase | 3 H(+) + 2 NADH(2-) + L-histidine zwitterion <-> L-histidinol(1+) + H2O + 2 NAD(+) | intracellular | 1.1.1.23 | MS1892 or MetaCyc_GHGM_1947_MONOMER | -
MNXR1516_i: R04049 | H(+) + NADH(2-) + 3-dehydro-2-deoxy-D-gluconate <-> 2-deoxy-D-gluconate + NAD(+) | intracellular | 1.1.1.125 | MetaCyc_GHGM_585_MONOMER | -
MNXR8037_i: fluoroacetaldehyde:NAD+ oxidoreductase | H2O + fluoroacetaldehyde + NAD(+) <-> 2 H(+) + NADH(2-) + fluoroacetate | intracellular | 1.2.1.69 | - | -
MNXR37190_i | H(+) + NADH(2-) + beta-D-fructofuranose 6-phosphate(2-) <-> NAD(+) + D-mannitol 1-phosphate | intracellular | 1.1.1.17 | MetaCyc_GHGM_416_MONOMER | -
MNXR24159_i | NADH(2-) + Ox-Hybrid-Cluster-Proteins <-> Red-Hybrid-Cluster-Proteins + NAD(+) | intracellular | 1.-.-.- | MetaCyc_GHGM_296_MONOMER | -
MNXR57497_i: hydrogen:NAD+, ferredoxin oxidoreductase | 5 H(+) + NADH(2-) + 2 reduced ferredoxin <-> 2 oxidized ferredoxin + NAD(+) + 2 H2 | intracellular | 1.12.1.4 | MetaCyc_GHGM_2424_MONOMER or MetaCyc_GHGM_2426_MONOMER | -
MNXR56779_i: hydrogen:ferredoxin oxidoreductase | 2 H(+) + reduced ferredoxin <-> oxidized ferredoxin + H2 | intracellular | 1.12.7.2, 1.12.99.- | MetaCyc_GHGM_2424_MONOMER or MetaCyc_GHGM_2426_MONOMER | -
MNXR61480_i | CO(2) + 2 reduced ferredoxin + succinyl-CoA <-> CoA + 2 oxidized ferredoxin + 2-oxoglutarate | intracellular | 1.2.7.3 | - | -
MNXR61606_i | 2-oxoglutarate + aromatic amino acid <-> L-glutamate + an aromatic oxo-acid | intracellular | 2.6.1.57 | MetaCyc_GHGM_1067_MONOMER | -
MNXR62712_i | H(+) + 2-oxoglutarate + an aminated amine donor <-> L-glutamate + a deaminated amine donor | intracellular | 2.6.1.- | - | -
MNXR19607_i | 2 H(+) + a [2-oxoglutarate dehydrogenase E2 protein] N6-lipoyl-L-lysine + 2-oxoglutarate <-> a [2-oxoglutarate dehydrogenase E2 protein] N6-S-succinyldihydrolipoyl-L-lysine + CO(2) | intracellular | 1.2.4.2 | MetaCyc_GHGM_1396_MONOMER | -
MNXR63852_i | H(+) + a [2-oxoglutarate dehydrogenase E2 protein] N6-dihydrolipoyl-L-lysine + succinyl-CoA <-> CoA + a [2-oxoglutarate dehydrogenase E2 protein] N6-S-succinyldihydrolipoyl-L-lysine | intracellular | 2.3.1.61 | - | -
MNXR63289_i | H(+) + 2-acetyllactate + an oxidized electron acceptor <-> CO(2) + butane-2,3-dione + AH2 | intracellular | - | - | -
MNXR56677_i: succinate:acceptor oxidoreductase | AH2 + fumarate(2-) <-> succinate(2-) + an oxidized electron acceptor | intracellular | 1.3.99.1 | MS1652 or MS1653 or MS1654 or MS1655 or MetaCyc_GHGM_1704_MONOMER or MetaCyc_GHGM_1705_MONOMER or MetaCyc_GHGM_1702_MONOMER or MetaCyc_GHGM_1703_MONOMER | -
MNXR57817_i: hydrogen:(acceptor) oxidoreductase | AH2 <-> an oxidized electron acceptor + H2 | intracellular | 1.12.1.2, 1.12.2.1, 1.12.99.6 | MetaCyc_GHGM_2424_MONOMER or MetaCyc_GHGM_2426_MONOMER or MetaCyc_GHGM_2423_MONOMER or MetaCyc_GHGM_2427_MONOMER | -
MNXR56715_i: ammonia:acceptor oxidoreductase | AH2 + hydroxylamine <-> NH4(+) + H2O + an oxidized electron acceptor | intracellular | 1.7.99.1 | MetaCyc_GHGM_295_MONOMER | -
MNXR62255_i | 2 H(+) + ascorbate + an oxidized electron acceptor <-> AH2 + Ascorbate radical | intracellular | - | - | -
MNXR57578_i | 2 H(+) + 2-iminoacetate + 5'-deoxyadenosine + L-methionine zwitterion + 4-methylphenol + an oxidized electron acceptor <-> S-adenosyl-L-methionine + AH2 + L-tyrosine zwitterion | intracellular | 4.1.99.19 | - | -
MNXR62680_i | AH2 + (2E)-3-[(3aS,4S,5R,7aS)-5-hydroxy-7a-methyl-1-oxo-octahydro-1H-inden-4-yl]prop-2-enoyl-CoA <-> 5-hydroxy-3-[(3aS,4S,5R,7aS)-7a-methyl-1,5-dioxo-octahydro-1H-inden-4-yl]propanoyl-CoA + an oxidized electron acceptor | intracellular | 1.3.99.- | - | -
MNXR22342_i | H(+) + NADPH + 3-[(3aS,4S,7aS)-7a-methyl-1,5-dioxo-octahydro-1H-inden-4-yl]propanoyl-CoA <-> 5-hydroxy-3-[(3aS,4S,5R,7aS)-7a-methyl-1,5-dioxo-octahydro-1H-inden-4-yl]propanoyl-CoA + NADP(+) | intracellular | 1.1.1.145 | - | -
MNXR23932_i | H(+) + a 3-oxo-stearoyl-[acp] + NADPH <-> a (R)-3-hydroxystearoyl-[acp] + NADP(+) | intracellular | 1.1.1.100 | - | -
MNXR23933_i | a trans-octadec-2-enoyl-[acp] + H2O <-> a (R)-3-hydroxystearoyl-[acp] | intracellular | 4.2.1.59 | - | -
MNXR64017_i | H(+) + a cis,cis-delta15,33-3-oxo-C52:2-[acp] + NADPH <-> a cis,cis-delta15,33-3-hydroxy C52:2-[acp] + NADP(+) | intracellular | 1.1.1.100 | MetaCyc_GHGM_1929_MONOMER | -
MNXR64024_i | H(+) + a cis,cis-delta5,23-3-oxo-C42:2-[acp] + NADPH <-> a cis,cis-delta5,23-3-hydroxyC42:2-[acp] + NADP(+) | intracellular | 1.1.1.100 | MetaCyc_GHGM_1929_MONOMER | -
MNXR64091_i | H(+) + a cis,cis-delta19,31-3-oxo-C50:2-[acp] + NADPH <-> a cis,cis-delta19,31-3-hydroxyC50:2-[acp] + NADP(+) | intracellular | 1.1.1.100 | MetaCyc_GHGM_1929_MONOMER | -
MNXR21510_i | H(+) + a 3-oxo-pimelyl-[acp] methyl ester + NADPH <-> a 3R-hydroxypimelyl-[acp] methyl ester + NADP(+) | intracellular | 1.1.1.100 | - | -
MNXR64040_i | H(+) + a cis,cis-delta7,19-3-oxo-C38:2-[acp] + NADPH <-> a cis,cis-delta7,19-3-hydroxyC38:2-[acp] + NADP(+) | intracellular | 1.1.1.100 | MetaCyc_GHGM_1929_MONOMER | -
MNXR64074_i | H(+) + a cis,cis-delta21,39-3-oxo-C58:2-[acp] + NADPH <-> a cis,cis-delta21,39-3-hydroxyC58:2-[acp] + NADP(+) | intracellular | 1.1.1.100 | MetaCyc_GHGM_1929_MONOMER | -
MNXR64085_i | H(+) + a cis,cis-delta11,29-3-oxo-C48:2-[acp] + NADPH <-> a cis,cis-delta11,29-3-hydroxy C48:2-[acp] + NADP(+) | intracellular | 1.1.1.100 | MetaCyc_GHGM_1929_MONOMER | -
MNXR20965_i | H(+) + a 3-oxo-cis-Δ7-tetradecenoyl-[acp] + NADPH <-> a 3R-hydroxy cis Δ7-tetradecenoyl-[acp] + NADP(+) | intracellular | 1.1.1.100 | MetaCyc_GHGM_1929_MONOMER | -
MNXR20966_i | a 3R-hydroxy cis Δ7-tetradecenoyl-[acp] <-> a trans-Δ3-cis-Δ7-tetradecenoyl-[acp] + H2O | intracellular | 4.2.1.59 | - | -
MNXR20967_i | H(+) + a trans-Δ3-cis-Δ7-tetradecenoyl-[acp] + NADPH <-> a cis-Δ7-tetradecenoyl-[acp] + NADP(+) | intracellular | 1.3.1.10 | - | -
MNXR37316_i | a 3-oxo-cis-Δ9-hexadecenoyl-[acp] + CO(2) + holo-[acyl-carrier protein] <-> a cis-Δ7-tetradecenoyl-[acp] + a malonyl-[acp] | intracellular | 2.3.1.41 | - | -
MNXR37931_i | a cis-Δ3-decenoyl-[acp] + a malonyl-[acp] <-> a 3-oxo-cis-Δ5-dodecenoyl-[acp] + CO(2) + holo-[acyl-carrier protein] | intracellular | - | - | -
MNXR63989_i | an octanoyl-[acp] + lipoylprotein <-> a [lipoyl-carrier protein] N6-octanoyl-L-lysine + holo-[acyl-carrier protein] | intracellular | 2.3.1.181 | MetaCyc_GHGM_1881_MONOMER | -
MNXR63877_i | ATP + octanoate + lipoylprotein <-> diphosphate(3-) + AMP + a [lipoyl-carrier protein] N6-octanoyl-L-lysine | intracellular | - | - | -
MNXR63990_i | 2 5'-deoxyadenosine + 2 L-methionine zwitterion + a [lipoyl-carrier protein] N6-lipoyl-L-lysine <-> 2 S-adenosyl-L-methionine + a [lipoyl-carrier protein] N6-octanoyl-L-lysine + 2 hydrogen sulfide | intracellular | 2.8.1.8 | MetaCyc_GHGM_1880_MONOMER | -
MNXR20781_i | S-adenosyl-L-methionine + an inactive ribonucleoside triphosphate reductase <-> an active ribonucleoside triphosphate reductase + 5'-deoxyadenosine + L-methionine zwitterion | intracellular | 1.97.1.- | MetaCyc_GHGM_654_MONOMER | -
MNXR49860_i | H(+) + S-adenosyl-L-homocysteine + 5'-deoxyadenosine + L-methionine zwitterion + an unsulfurated sulfur acceptor + 2-methylthio-N-6-isopentyl adenosine-37 tRNA <-> 2 S-adenosyl-L-methionine + N-6-isopentyl adenosine-37 tRNA + S-sulfanyl-[acceptor] | intracellular | 2.8.1.- | MetaCyc_GHGM_1740_MONOMER | -
MNXR49618_i | an L-cysteine desulfurase + S-sulfanyl-[acceptor] <-> an [L-cysteine desulfurase]-S-sulfanyl-L-cysteine + a sulfur acceptor | intracellular | - | MetaCyc_GHGM_1776_MONOMER | -
MNXR24160_i | L-cysteine zwitterion + an L-cysteine desulfurase <-> L-alanine zwitterion + an [L-cysteine desulfurase]-S-sulfanyl-L-cysteine | intracellular | 2.8.1.7 | MetaCyc_GHGM_1776_MONOMER | -
MNXR22178_i | a carboxy-adenylated small subunit of molybdopterin synthase + an [L-cysteine desulfurase]-S-sulfanyl-L-cysteine <-> a thiocarboxylated small subunit of molybdopterin synthase + AMP + an L-cysteine desulfurase | intracellular | 2.8.1.11 | - | -
MNXR63500_i | 2 a small subunit of molybdopterin synthase + molybdopterin(3-) <-> 2 a thiocarboxylated small subunit of molybdopterin synthase + precursor Z + H2O | intracellular | 2.8.1.12 | MetaCyc_GHGM_1059_MONOMER | -
MNXR9544_i | diphosphate(3-) + precursor Z <-> GTP | intracellular | 4.1.99.18 | MetaCyc_GHGM_1058_MONOMER | -
MNXR22265_i | AMP + an L-cysteine desulfurase + a thiocarboxy-adenylated-[ThiS-Protein] <-> an [L-cysteine desulfurase]-S-sulfanyl-L-cysteine + a carboxy-adenylated-[ThiS sulfur-carrier protein] | intracellular | - | - | -
MNXR24016_i | a ThiI sulfur-carrier protein + AMP + a thiocarboxy-adenylated-[ThiS-Protein] <-> a [ThiI sulfur-carrier protein]-S-sulfanylcysteine + a carboxy-adenylated-[ThiS sulfur-carrier protein] | intracellular | - | - | -
MNXR49832_i | L-cysteine zwitterion + a [ThiI sulfur-carrier protein]-L-cysteine <-> a [ThiI sulfur-carrier protein]-S-sulfanylcysteine + L-alanine zwitterion | intracellular | 2.8.1.7 | MetaCyc_GHGM_1776_MONOMER | -
MNXR62633_i | H(+) + L-cysteine zwitterion + a sulfur acceptor <-> L-alanine zwitterion + S-sulfanyl-[acceptor] | intracellular | 2.8.1.7 | MetaCyc_GHGM_1776_MONOMER | -
MNXR49040_i | H(+) + biotin + 2 5'-deoxyadenosine + 2 L-methionine zwitterion + an unsulfurated sulfur acceptor <-> dethiobiotin(1-) + 2 S-adenosyl-L-methionine + S-sulfanyl-[acceptor] | intracellular | 2.8.1.6 | MetaCyc_GHGM_1568_MONOMER | -
MNXR64212_i | H(+) + S-adenosyl-L-homocysteine + a tRNA containing 5-methyluridine54 <-> S-adenosyl-L-methionine + a tRNA uridine54 | intracellular | 2.1.1.35 | MetaCyc_GHGM_2429_MONOMER | -
MNXR62408_i | H(+) + 2-O-methylguanosine2251 in 23S rRNA + S-adenosyl-L-homocysteine <-> guanosine2251 in 23S rRNA + S-adenosyl-L-methionine | intracellular | 2.1.1.185 | MetaCyc_GHGM_491_MONOMER | -
MNXR8095_i: S-adenosyl-L-methionine:fluoride adenosyltransferase | 5'-deoxy-5'-fluoroadenosine + L-methionine zwitterion <-> S-adenosyl-L-methionine + fluoride | intracellular | 2.5.1.63 | - | -
MNXR57541_i | H(+) + S-adenosyl-L-homocysteine + N1-methylguanine9 in tRNA <-> guanine9 in tRNA + S-adenosyl-L-methionine | intracellular | 2.1.1.221 | MetaCyc_GHGM_459_MONOMER | -
MNXR57540_i | H(+) + S-adenosyl-L-homocysteine + N1-methylguanine37 in tRNA <-> guanine37 in tRNA + S-adenosyl-L-methionine | intracellular | 2.1.1.228 | MetaCyc_GHGM_459_MONOMER | -
MNXR56999_i | H(+) + a 2'-O-methylguanosine18 in tRNA + S-adenosyl-L-homocysteine <-> S-adenosyl-L-methionine + a guanosine18 in tRNA | intracellular | 2.1.1.34 | MetaCyc_GHGM_252_MONOMER | -
MNXR57399_i | H(+) + 5-methyluracil747 in 23S rRNA + S-adenosyl-L-homocysteine <-> uracil747 in 23S rRNA + S-adenosyl-L-methionine | intracellular | 2.1.1.189 | MetaCyc_GHGM_244_MONOMER | -
MNXR63937_i | S-adenosyl-L-homocysteine + a protein containing methylthiolated aspartate <-> S-adenosyl-L-methionine + protein polypeptide chain | intracellular | - | MetaCyc_GHGM_2306_MONOMER | -
MNXR61742_i | protein polypeptide chain <-> a peptide | intracellular | 3.4.11.15, 3.4.11.20, 3.4.11.21, 3.4.11.3, 3.4.11.6, 3.4.18.1, 3.4.21.-, 3.4.21.1, 3.4.21.10, 3.4.21.100, 3.4.21.102, 3.4.21.103, 3.4.21.106, 3.4.21.107, 3.4.21.108, 3.4.21.109, 3.4.21.112, 3.4.21.117, 3.4.21.118, 3.4.21.12, 3.4.21.19, 3.4.21.2, 3.4.21.20, 3.4.21.25, 3.4.21.26, 3.4.21.3, 3.4.21.34, 3.4.21.35, 3.4.21.36, 3.4.21.37, 3.4.21.39, 3.4.21.4, 3.4.21.48, 3.4.21.49, 3.4.21.50, 3.4.21.53, 3.4.21.57, 3.4.21.59, 3.4.21.61, 3.4.21.62, 3.4.21.63, 3.4.21.64, 3.4.21.65, 3.4.21.66, 3.4.21.67, 3.4.21.70, 3.4.21.71, 3.4.21.76, 3.4.21.78, 3.4.21.79, 3.4.21.80, 3.4.21.81, 3.4.21.82, 3.4.21.90, 3.4.21.91, 3.4.21.92, 3.4.21.93, 3.4.21.94, 3.4.21.96, 3.4.21.97, 3.4.21.99, 3.4.22.1, 3.4.22.10, 3.4.22.15, 3.4.22.16, 3.4.22.2, 3.4.22.25, 3.4.22.27, 3.4.22.3, 3.4.22.30, 3.4.22.31, 3.4.22.32, 3.4.22.33, 3.4.22.34, 3.4.22.35, 3.4.22.37, 3.4.22.38, 3.4.22.39, 3.4.22.41, 3.4.22.42, 3.4.22.43, 3.4.22.44, 3.4.22.46, 3.4.22.47, 3.4.22.48, 3.4.22.50, 3.4.22.51, 3.4.22.52, 3.4.22.6, 3.4.22.67, 3.4.22.7, 3.4.22.8, 3.4.23.1, 3.4.23.12, 3.4.23.16, 3.4.23.18, 3.4.23.19, 3.4.23.2, 3.4.23.20, 3.4.23.21, 3.4.23.22, 3.4.23.23, 3.4.23.24, 3.4.23.25, 3.4.23.26, 3.4.23.28, 3.4.23.29, 3.4.23.3, 3.4.23.30, 3.4.23.31, 3.4.23.32, 3.4.23.34, 3.4.23.40, 3.4.23.41, 3.4.23.42, 3.4.23.44, 3.4.23.47, 3.4.23.49, 3.4.23.5, 3.4.24.1, 3.4.24.11, 3.4.24.12, 3.4.24.15, 3.4.24.17, 3.4.24.18, 3.4.24.20, 3.4.24.21, 3.4.24.22, 3.4.24.23, 3.4.24.24, 3.4.24.25, 3.4.24.26, 3.4.24.27, 3.4.24.28, 3.4.24.29, 3.4.24.30, 3.4.24.31, 3.4.24.33, 3.4.24.34, 3.4.24.35, 3.4.24.36, 3.4.24.37, 3.4.24.38, 3.4.24.39, 3.4.24.40, 3.4.24.41, 3.4.24.42, 3.4.24.43, 3.4.24.44, 3.4.24.45, 3.4.24.46, 3.4.24.47, 3.4.24.48, 3.4.24.49, 3.4.24.50, 3.4.24.51, 3.4.24.52, 3.4.24.53, 3.4.24.54, 3.4.24.6, 3.4.24.60, 3.4.24.61, 3.4.24.62, 3.4.24.63, 3.4.24.65, 3.4.24.66, 3.4.24.67, 3.4.24.69, 3.4.24.72, 3.4.24.73, 3.4.24.74, 3.4.24.78, 3.4.24.81, 3.4.24.83, 3.4.24.85, 3.4.25.1, 5.3.4.1 | MetaCyc_GHGM_1181_MONOMER or MetaCyc_GHGM_1901_MONOMER or MetaCyc_GHGM_849_MONOMER | -